Model Exported from COBRA Toolbox (emilpaulitz/PCM): Histidine metabolism
Organism: Arabidopsis thaliana
10 reactions and 16 genes.

1. 1-(5-phospho-D-ribosyl)-ATP:diphosphate phospho-alpha-D-ribosyl-transferase (R01071), EC 2.4.2.17
   Diphosphate, Pyrophosphate + 1-(5-Phospho-D-ribosyl)-ATP <-> Adenosine 5-triphosphate + 6 H+, proton + 5-Phosphoribosyl 1-pyrophosphate  (chloroplast)
   Genes: LOC117927139 or lcl_NC_048442.1_prot_XP_034702445.1_240

2. L-histidinol:NAD+ oxidoreductase (R03012), EC 1.1.1.23
   NAD+ + L-histidinol <-> NADH + H+, proton + L-histidinal  (chloroplast)
   Genes: LOC117907361 or lcl_NC_048434.1_prot_XP_034683227.1_876 or lcl_NC_048434.1_prot_XP_034683228.1_877 or lcl_NC_048434.1_prot_XP_034683229.1_878 or lcl_NC_048434.1_prot_XP_034683230.1_879 or lcl_NC_048434.1_prot_XP_034683231.1_880 or lcl_NC_048448.1_prot_XP_034676760.1_1899 or lcl_NC_048448.1_prot_XP_034676761.1_1898 or lcl_NC_048448.1_prot_XP_034676763.1_1900 or lcl_NC_048448.1_prot_XP_034676764.1_1901 or lcl_NC_048448.1_prot_XP_034676765.1_1902

3. 5-Amino-2-oxopentanoate:2-oxoglutarate aminotransferase (R03243), EC 2.6.1.9
   alpha-Ketoglutarate, 2-Oxoglutarate + H+, proton + L-Histidinol phosphate <-> Glutamate + 3-(Imidazol-4-yl)-2-oxopropyl phosphate  (chloroplast)

4. L-histidinal:NAD+ oxidoreductase (R01163), EC 1.1.1.23
   H2O, water + NAD+ + L-histidinal -> NADH + H+, proton + L-Histidine  (chloroplast)
   Genes: LOC117907361 or lcl_NC_048434.1_prot_XP_034683227.1_876 or lcl_NC_048434.1_prot_XP_034683228.1_877 or lcl_NC_048434.1_prot_XP_034683229.1_878 or lcl_NC_048434.1_prot_XP_034683230.1_879 or lcl_NC_048434.1_prot_XP_034683231.1_880 or lcl_NC_048448.1_prot_XP_034676760.1_1899 or lcl_NC_048448.1_prot_XP_034676761.1_1898 or lcl_NC_048448.1_prot_XP_034676763.1_1900 or lcl_NC_048448.1_prot_XP_034676764.1_1901 or lcl_NC_048448.1_prot_XP_034676765.1_1902

5. L-histidinol-phosphate phosphohydrolase (R03013), EC 3.1.3.15
   H2O, water + L-Histidinol phosphate -> Orthophosphate + 2 H+, proton + L-histidinol  (chloroplast)

6. D-erythro-1-(Imidazol-4-yl)glycerol 3-phosphate hydro-lyase (R03457), EC 4.2.1.19
   D-erythro-1-(Imidazol-4-yl)glycerol 3-phosphate -> H2O, water + 3-(Imidazol-4-yl)-2-oxopropyl phosphate  (chloroplast)

7. Phosphoribosyl-ATP pyrophosphohydrolase (R04035), EC 3.6.1.31
   H2O, water + 1-(5-Phospho-D-ribosyl)-ATP -> Diphosphate, Pyrophosphate + 3 H+, proton + Phosphoribosyl-AMP  (chloroplast)

8. 1-(5-phospho-D-ribosyl)-AMP 1,6-hydrolase (R04037), EC 3.5.4.19
   H2O, water + Phosphoribosyl-AMP -> 5-(5-Phospho-D-ribosylaminoformimino)-1-(5-phosphoribosyl)-imidazole-4-carboxamide  (chloroplast)

9. N-(5'-phospho-D-ribosylformimino)-5-amino-1- (5''-phospho-D-ribosyl)-4-imidazolecarboxamide ketol-isomerase; (R04640), EC 5.3.1.16
   5-(5-Phospho-D-ribosylaminoformimino)-1-(5-phosphoribosyl)-imidazole-4-carboxamide -> N-(5'-Phospho-D-1'-ribulosylformimino)-5-amino-1-(5''-phospho-D-ribosyl)-4-imidazolecarboxamide  (chloroplast)
   Genes: LOC117919562 or lcl_NC_048438.1_prot_XP_034692617.1_1544

10. 5-[(5-phospho-1-deoxy-D-ribulos-1-ylamino)methylideneamino]-1-(5-phospho-beta-D-ribosyl)imidazole-4-carboxamide D-erythro-1-(imidazol-4-yl)glycerol 3-phosphate-lyase (L-glutamine-hydrolysing; 5-amino-1-(5-phospho-beta-D-ribosyl)imidazole-4-carboxamide-forming) (R04558), EC 4.3.2.10
   Glutamine + N-(5'-Phospho-D-1'-ribulosylformimino)-5-amino-1-(5''-phospho-D-ribosyl)-4-imidazolecarboxamide -> Glutamate + 3 H+, proton + D-erythro-1-(Imidazol-4-yl)glycerol 3-phosphate + 5-amino-1-(5-phospho-D-ribosyl)imidazole-4-carboxamide  (chloroplast)
   Genes: lcl_NC_048449.1_prot_XP_034679373.1_794

Genes: LOC117927139, lcl_NC_048442.1_prot_XP_034702445.1_240, LOC117907361, lcl_NC_048434.1_prot_XP_034683227.1_876, lcl_NC_048434.1_prot_XP_034683228.1_877, lcl_NC_048434.1_prot_XP_034683229.1_878, lcl_NC_048434.1_prot_XP_034683230.1_879, lcl_NC_048434.1_prot_XP_034683231.1_880, lcl_NC_048448.1_prot_XP_034676760.1_1899, lcl_NC_048448.1_prot_XP_034676761.1_1898, lcl_NC_048448.1_prot_XP_034676763.1_1900, lcl_NC_048448.1_prot_XP_034676764.1_1901, lcl_NC_048448.1_prot_XP_034676765.1_1902, lcl_NC_048449.1_prot_XP_034679373.1_794, LOC117919562, lcl_NC_048438.1_prot_XP_034692617.1_1544